Generated by homology with MetaCyc database (JunGeng/Microbiota-D3), a genome-scale metabolic model of an organism or community that the file does not name: subsystems with one or two reactions (part 3 of 4)

L-cysteine biosynthesis I
- acetyl-CoA + L-serine => O-acetyl-L-serine + CoA in the system. serine acetyltransferase;serine O-acetyltransferase (EC 2.3.1.30), encoded by YP_007823834.1.
- O-acetyl-L-serine + hydrogen sulfide <=> acetate + L-cysteine + H+ in the system. cysteine synthase;L-cysteine synthase;O-acetylserine sulfhydrylase (EC 2.5.1.47), encoded by YP_007823940.1.

L-ornithine biosynthesis I
- 2-oxoglutarate + N-acetyl-L-ornithine <=> N-acetyl-L-glutamate 5-semialdehyde + L-glutamate in the system. acetylornithine aminotransferase;acetylornithine transaminase;N-acetylornithine aminotransferase (EC 2.6.1.11), encoded by YP_007824398.1.

L-homocysteine biosynthesis
- O-acetyl-L-homoserine + hydrogen sulfide <=> acetate + L-homocysteine + H+ in the system. O-acetylhomoserine sulfhydrylase (EC 2.5.1.49), encoded by YP_007823715.1.

(R)- and (S)-3-hydroxybutanoate biosynthesis (engineered)
- 2 acetyl-CoA <=> acetoacetyl-CoA + CoA in the system. acetyl-CoA C-acetyltransferase;acetoacetyl-CoA thiolase;acetyl-CoA acetyltransferase;acetoacetyl-CoA beta-ketothiolase (EC 2.3.1.9), encoded by YP_007823911.1 or YP_007824000.1.
- NAD+ + (S)-3-hydroxybutanoyl-CoA <=> acetoacetyl-CoA + NADH + H+ in the system. (S)-3-hydroxybutyryl-CoA dehydrogenase;hydroxybutyryl-coA dehydrogenase;(S)-3-hydroxybutanoyl-CoA dehydrogeanse (EC 1.1.1.35), encoded by YP_007823912.1 or YP_007823998.1.

2-methylpropene degradation
- 2 acetyl-CoA <=> acetoacetyl-CoA + CoA in the system. acetyl-CoA C-acetyltransferase;acetoacetyl-CoA thiolase;acetyl-CoA acetyltransferase;acetoacetyl-CoA beta-ketothiolase (EC 2.3.1.9), encoded by YP_007823911.1 or YP_007824000.1.
- NAD+ + (S)-3-hydroxybutanoyl-CoA <=> acetoacetyl-CoA + NADH + H+ in the system. (S)-3-hydroxybutyryl-CoA dehydrogenase;hydroxybutyryl-coA dehydrogenase;(S)-3-hydroxybutanoyl-CoA dehydrogeanse (EC 1.1.1.35), encoded by YP_007823912.1 or YP_007823998.1.

acetoacetate degradation (to acetyl CoA)
- 2 acetyl-CoA <=> acetoacetyl-CoA + CoA in the system. acetyl-CoA C-acetyltransferase;acetoacetyl-CoA thiolase;acetyl-CoA acetyltransferase;acetoacetyl-CoA beta-ketothiolase (EC 2.3.1.9), encoded by YP_007823911.1 or YP_007824000.1.

ethylmalonyl-CoA pathway
- 2 acetyl-CoA <=> acetoacetyl-CoA + CoA in the system. acetyl-CoA C-acetyltransferase;acetoacetyl-CoA thiolase;acetyl-CoA acetyltransferase;acetoacetyl-CoA beta-ketothiolase (EC 2.3.1.9), encoded by YP_007823911.1 or YP_007824000.1.

isoprene biosynthesis II (engineered)
- 2 acetyl-CoA <=> acetoacetyl-CoA + CoA in the system. acetyl-CoA C-acetyltransferase;acetoacetyl-CoA thiolase;acetyl-CoA acetyltransferase;acetoacetyl-CoA beta-ketothiolase (EC 2.3.1.9), encoded by YP_007823911.1 or YP_007824000.1.

isopropanol biosynthesis (engineered)
- CoA + 2 Oxidized-ferredoxins + pyruvate <=> acetyl-CoA + CO2 + H+ + 2 Reduced-ferredoxins in the system. pyruvate synthase;pyruvate:ferredoxin oxidoreductase;pyruvate ferredoxin oxidoreductase;pyruvate-ferredoxin oxidoreductase (EC 1.2.7.1), encoded by YP_007824864.1.
- 2 acetyl-CoA <=> acetoacetyl-CoA + CoA in the system. acetyl-CoA C-acetyltransferase;acetoacetyl-CoA thiolase;acetyl-CoA acetyltransferase;acetoacetyl-CoA beta-ketothiolase (EC 2.3.1.9), encoded by YP_007823911.1 or YP_007824000.1.

ketolysis
- 2 acetyl-CoA <=> acetoacetyl-CoA + CoA in the system. acetyl-CoA C-acetyltransferase;acetoacetyl-CoA thiolase;acetyl-CoA acetyltransferase;acetoacetyl-CoA beta-ketothiolase (EC 2.3.1.9), encoded by YP_007823911.1 or YP_007824000.1.

methyl tert-butyl ether degradation
- 2 acetyl-CoA <=> acetoacetyl-CoA + CoA in the system. acetyl-CoA C-acetyltransferase;acetoacetyl-CoA thiolase;acetyl-CoA acetyltransferase;acetoacetyl-CoA beta-ketothiolase (EC 2.3.1.9), encoded by YP_007823911.1 or YP_007824000.1.
- NAD+ + (S)-3-hydroxybutanoyl-CoA <=> acetoacetyl-CoA + NADH + H+ in the system. (S)-3-hydroxybutyryl-CoA dehydrogenase;hydroxybutyryl-coA dehydrogenase;(S)-3-hydroxybutanoyl-CoA dehydrogeanse (EC 1.1.1.35), encoded by YP_007823912.1 or YP_007823998.1.

mevalonate pathway I
- 2 acetyl-CoA <=> acetoacetyl-CoA + CoA in the system. acetyl-CoA C-acetyltransferase;acetoacetyl-CoA thiolase;acetyl-CoA acetyltransferase;acetoacetyl-CoA beta-ketothiolase (EC 2.3.1.9), encoded by YP_007823911.1 or YP_007824000.1.

mevalonate pathway II (archaea)
- 2 acetyl-CoA <=> acetoacetyl-CoA + CoA in the system. acetyl-CoA C-acetyltransferase;acetoacetyl-CoA thiolase;acetyl-CoA acetyltransferase;acetoacetyl-CoA beta-ketothiolase (EC 2.3.1.9), encoded by YP_007823911.1 or YP_007824000.1.

mevalonate pathway III (archaea)
- 2 acetyl-CoA <=> acetoacetyl-CoA + CoA in the system. acetyl-CoA C-acetyltransferase;acetoacetyl-CoA thiolase;acetyl-CoA acetyltransferase;acetoacetyl-CoA beta-ketothiolase (EC 2.3.1.9), encoded by YP_007823911.1 or YP_007824000.1.

polyhydroxybutanoate biosynthesis
- 2 acetyl-CoA <=> acetoacetyl-CoA + CoA in the system. acetyl-CoA C-acetyltransferase;acetoacetyl-CoA thiolase;acetyl-CoA acetyltransferase;acetoacetyl-CoA beta-ketothiolase (EC 2.3.1.9), encoded by YP_007823911.1 or YP_007824000.1.

pyruvate fermentation to acetone
- CoA + 2 Oxidized-ferredoxins + pyruvate <=> acetyl-CoA + CO2 + H+ + 2 Reduced-ferredoxins in the system. pyruvate synthase;pyruvate:ferredoxin oxidoreductase;pyruvate ferredoxin oxidoreductase;pyruvate-ferredoxin oxidoreductase (EC 1.2.7.1), encoded by YP_007824864.1.
- 2 acetyl-CoA <=> acetoacetyl-CoA + CoA in the system. acetyl-CoA C-acetyltransferase;acetoacetyl-CoA thiolase;acetyl-CoA acetyltransferase;acetoacetyl-CoA beta-ketothiolase (EC 2.3.1.9), encoded by YP_007823911.1 or YP_007824000.1.

L-valine biosynthesis
- H+ + 2 pyruvate => (S)-2-acetolactate + CO2 in the system. pyruvate:pyruvate acetaldehydetransferase (decarboxylating);alpha-acetolactate synthase;(S)-2-acetolactate synthase (EC 2.2.1.6), encoded by YP_007823566.1 or YP_007825318.1 or YP_007825319.1 or YP_007825336.1 or YP_007825337.1.
- (S)-2-acetolactate + NADPH + H+ => (2R)-2,3-dihydroxy-3-methylbutanoate + NADP+ in the system. (R)-2,3-dihydroxy-3-methylbutanoate isomeroreductase;(2R)-2,3-dihydroxy-3-methylbutanoate:NADP+ oxidoreductase (isomerizing) (EC 1.1.1.86), encoded by YP_007825335.1.

pyruvate fermentation to (R)-acetoin I
- H+ + 2 pyruvate => (S)-2-acetolactate + CO2 in the system. pyruvate:pyruvate acetaldehydetransferase (decarboxylating);alpha-acetolactate synthase;(S)-2-acetolactate synthase (EC 2.2.1.6), encoded by YP_007823566.1 or YP_007825318.1 or YP_007825319.1 or YP_007825336.1 or YP_007825337.1.

pyruvate fermentation to (R)-acetoin II
- H+ + 2 pyruvate => (S)-2-acetolactate + CO2 in the system. pyruvate:pyruvate acetaldehydetransferase (decarboxylating);alpha-acetolactate synthase;(S)-2-acetolactate synthase (EC 2.2.1.6), encoded by YP_007823566.1 or YP_007825318.1 or YP_007825319.1 or YP_007825336.1 or YP_007825337.1.

pyruvate fermentation to (S)-acetoin
- H+ + 2 pyruvate => (S)-2-acetolactate + CO2 in the system. pyruvate:pyruvate acetaldehydetransferase (decarboxylating);alpha-acetolactate synthase;(S)-2-acetolactate synthase (EC 2.2.1.6), encoded by YP_007823566.1 or YP_007825318.1 or YP_007825319.1 or YP_007825336.1 or YP_007825337.1.

pyruvate fermentation to isobutanol (engineered)
- H+ + 2 pyruvate => (S)-2-acetolactate + CO2 in the system. pyruvate:pyruvate acetaldehydetransferase (decarboxylating);alpha-acetolactate synthase;(S)-2-acetolactate synthase (EC 2.2.1.6), encoded by YP_007823566.1 or YP_007825318.1 or YP_007825319.1 or YP_007825336.1 or YP_007825337.1.
- (S)-2-acetolactate + NADPH + H+ => (2R)-2,3-dihydroxy-3-methylbutanoate + NADP+ in the system. (R)-2,3-dihydroxy-3-methylbutanoate isomeroreductase;(2R)-2,3-dihydroxy-3-methylbutanoate:NADP+ oxidoreductase (isomerizing) (EC 1.1.1.86), encoded by YP_007825335.1.

acetate and ATP formation from acetyl-CoA I
- acetate + ATP <=> acetyl phosphate + ADP in the system. acetate kinase (EC 2.7.2.1), encoded by YP_007824730.1.
- acetyl-CoA + phosphate <=> acetyl phosphate + CoA in the system. phosphate acetyltransferase;phosphotransacetylase (EC 2.3.1.8), encoded by YP_007824729.1.

acetylene degradation
- acetate + ATP <=> acetyl phosphate + ADP in the system. acetate kinase (EC 2.7.2.1), encoded by YP_007824730.1.
- acetyl-CoA + phosphate <=> acetyl phosphate + CoA in the system. phosphate acetyltransferase;phosphotransacetylase (EC 2.3.1.8), encoded by YP_007824729.1.

ethanolamine utilization
- acetate + ATP <=> acetyl phosphate + ADP in the system. acetate kinase (EC 2.7.2.1), encoded by YP_007824730.1.
- acetyl-CoA + phosphate <=> acetyl phosphate + CoA in the system. phosphate acetyltransferase;phosphotransacetylase (EC 2.3.1.8), encoded by YP_007824729.1.

glycine degradation (Stickland reaction)
- acetate + ATP <=> acetyl phosphate + ADP in the system. acetate kinase (EC 2.7.2.1), encoded by YP_007824730.1.

methanogenesis from acetate
- acetate + ATP <=> acetyl phosphate + ADP in the system. acetate kinase (EC 2.7.2.1), encoded by YP_007824730.1.
- acetyl-CoA + phosphate <=> acetyl phosphate + CoA in the system. phosphate acetyltransferase;phosphotransacetylase (EC 2.3.1.8), encoded by YP_007824729.1.

purine nucleobases degradation I (anaerobic)
- acetate + ATP <=> acetyl phosphate + ADP in the system. acetate kinase (EC 2.7.2.1), encoded by YP_007824730.1.
- 5-10-METHENYL-THF-GLU-N + H2O <=> FORMYL-THF-GLU-N + H+ in the system. methenyl tetrahydrofolate cyclohydrolase;methenyltetrahydrofolate cyclohydrolase;5,10-methenyltetrahydrofolate 5-hydrolase (decyclizing);5,10-methenyl-tetrahydropteroyl-[gamma-Glu] 5-hydrolase (decyclizing) (EC 3.5.4.9), encoded by YP_007823987.1 or YP_007823988.1.

pyruvate fermentation to acetate II
- acetate + ATP <=> acetyl phosphate + ADP in the system. acetate kinase (EC 2.7.2.1), encoded by YP_007824730.1.
- acetyl-CoA + phosphate <=> acetyl phosphate + CoA in the system. phosphate acetyltransferase;phosphotransacetylase (EC 2.3.1.8), encoded by YP_007824729.1.

palmitoleate biosynthesis I (from (5Z)-dodec-5-enoate)
- 3-oxo-cis-D9-hexadecenoyl-ACPs + NADPH + H+ => 3-hydroxy-cis-D9-hexaecenoyl-ACPs + NADP+ in the system. 3-oxo-cis-Delta9-hexadecenoyl-[acp] reductase (EC 1.1.1.100), encoded by YP_007824156.1.
- 3-oxo-cis-D7-tetradecenoyl-ACPs + NADPH + H+ => 3-hydroxy-cis-D7-tetraecenoyl-ACPs + NADP+ in the system. 3-oxo-cis-Delta7-tetradecenoyl-[acp] reductase (EC 1.1.1.100), encoded by YP_007824156.1.

nicotine degradation IV
- pseudooxynicotine + oxygen + H2O => 4-oxo-4-(pyridin-3-yl)butanal + hydrogen peroxide + methylamine in the system. pesudooxynicotine oxidase;pseudooxynicotine oxidase (EC 1.4.3.24), encoded by YP_007823653.1.
- 4-oxo-4-(pyridin-3-yl)butanal + NADP+ + H2O => 4-oxo-4-(3-pyridyl)-butanoate + NADPH + 2 H+ in the system. 3-succinoylsemialdehyde-pyridine dehydrogenase (EC 1.2.1.83), encoded by YP_007823653.1.

fatty acid elongation -- saturated
- 3-Oxoacyl-[acyl-carrier protein] + NADPH + H+ => NADP+ + (R)-3-Hydroxyacyl-[acyl-carrier protein] in the system. NADPH-dependent beta-ketoacyl reductase;(3R)-3-hydroxyacyl-[acyl-carrier protein]:NADP+ oxidoreductase;3-oxoacyl-[ACP] reductase (EC 2.3.1.86, 2.3.1.85, 1.1.1.100), encoded by YP_007824026.1 or YP_007824156.1.
- NADH + H+ + trans-2,3-Dehydroacyl-[acyl-carrier protein] => NAD+ + Saturated-Fatty-Acyl-ACPs in the system. enoyl-[acyl-carrier-protein] reductase (NADH);2,3,4-saturated-fatty-acid-[acp] reductase;2,3,4-saturated fatty acyl-[acp]:NAD+ oxidoreductase (EC 1.3.1.9), encoded by YP_007824154.1.

nicotine degradation I (pyridine pathway)
- 2-oxoglutaramate + H2O => 2-oxoglutarate + ammonium in the system. 2-oxoglutaramate amidase;2-oxoglutaramate omega-amidase;2-ketoglutaramate amidase (EC 3.5.1.111), encoded by YP_007823466.1. PMID 21288482.

D-serine metabolism
- L-serine => D-serine in the system. serine racemase (EC 5.1.1.18), encoded by YP_007823521.1.

vancomycin resistance II
- L-serine => D-serine in the system. serine racemase (EC 5.1.1.18), encoded by YP_007823521.1.

5-oxo-L-proline metabolism
- Protein-N-terminal-5-oxo-prolines + H2O => 5-oxo-L-proline + N-Terminal amino acid in the system. pyroglutamyl-peptidase;pyroglutamyl-peptidase I (EC 3.4.19.3), encoded by YP_007825341.1.
- 5-oxo-L-proline + ATP + 2 H2O => ADP + L-glutamate + H+ + phosphate in the system. 5-oxoprolinase;5-oxo-L-prolinase (EC 3.5.2.9), encoded by YP_007823594.1 or YP_007823595.1.

gamma-glutamyl cycle
- 5-oxo-L-proline + ATP + 2 H2O => ADP + L-glutamate + H+ + phosphate in the system. 5-oxoprolinase;5-oxo-L-prolinase (EC 3.5.2.9), encoded by YP_007823594.1 or YP_007823595.1.

trans-4-hydroxy-L-proline degradation I
- 4-Hydroxy-2-oxoglutarate <=> glyoxylate + pyruvate in the system. 4-hydroxy-2-oxoglutarate aldolase;4-hydroxy-2-ketoglutarate aldolase (EC 4.1.3.16), encoded by YP_007824527.1.

triclosan resistance
- NADH + H+ + trans-2,3-Dehydroacyl-[acyl-carrier protein] => NAD+ + Saturated-Fatty-Acyl-ACPs in the system. enoyl-[acyl-carrier-protein] reductase (NADH), encoded by YP_007824154.1.

di-trans,poly-cis-undecaprenyl phosphate biosynthesis
- 8 isopentenyl diphosphate + (2E,6E)-farnesyl diphosphate => 8 diphosphate + di-trans,octa-cis-undecaprenyl diphosphate in the system. di-trans,poly-cis-decaprenyl diphosphate:isopentenyl-diphosphate undecaprenylcistransferase (EC 2.5.1.31), encoded by YP_007824486.1.
- di-trans,octa-cis-undecaprenyl diphosphate + H2O => di-trans,octa-cis-undecaprenyl phosphate + H+ + phosphate in the system. undecaprenyl pyrophosphate phosphatase (EC 3.6.1.27), encoded by YP_007824125.1.

3-methylbutanol biosynthesis (engineered)
- (2R,3S)-3-isopropylmalate <=> 2-isopropylmaleate + H2O in the system. (2R,3S)-3-isopropylmalate hydro-lyase (2-isopropylmaleate-forming), encoded by YP_007824217.1 or YP_007824218.1 or YP_007824219.1.
- 2-isopropylmaleate + H2O <=> (2S)-2-isopropylmalate in the system. 3-isopropylmalate dehydratase;(2S)-2-isopropylmalate hydro-lyase (2-isopropylmaleate-forming), encoded by YP_007824217.1 or YP_007824218.1 or YP_007824219.1.

L-leucine biosynthesis
- (2R,3S)-3-isopropylmalate <=> 2-isopropylmaleate + H2O in the system. (2R,3S)-3-isopropylmalate hydro-lyase (2-isopropylmaleate-forming), encoded by YP_007824217.1 or YP_007824218.1 or YP_007824219.1.
- 2-isopropylmaleate + H2O <=> (2S)-2-isopropylmalate in the system. 3-isopropylmalate dehydratase;(2S)-2-isopropylmalate hydro-lyase (2-isopropylmaleate-forming), encoded by YP_007824217.1 or YP_007824218.1 or YP_007824219.1.

cis-vaccenate biosynthesis
- 3-oxo-cis-vaccenoyl-ACPs + NADPH + H+ => NADP+ + (R)-3-hydroxy-cis-vacc-11-enoyl-[acp] in the system. 3-oxo-cis-vaccenoyl-[acp] reductase (EC 1.1.1.100), encoded by YP_007824156.1.

peptidoglycan biosynthesis II (staphylococci)
- undecaprenyl-diphospho-N-acetylmuramoyl-L-alanyl-gamma-D-glutamyl-L-lysyl- D-alanyl-D-alanine + UDP-N-acetyl-alpha-D-glucosamine => ditrans,octacis-undecaprenyldiphospho-N-acetyl-(N-acetyl-beta-D-glucosaminyl)muramoyl-L-alanyl-gamma-D-glutamyl-L-lysyl-D-alanyl-D-alanine + H+ + UDP in the system. UDP-N-acetylglucosamine--N-acetylmuramyl-(pentapeptide) pyrophosphoryl-undecaprenol N-acetylglucosamine transferase (EC 2.4.1.227), encoded by YP_007823086.1.

peptidoglycan biosynthesis IV (Enterococcus faecium)
- undecaprenyl-diphospho-N-acetylmuramoyl-L-alanyl-gamma-D-glutamyl-L-lysyl- D-alanyl-D-alanine + UDP-N-acetyl-alpha-D-glucosamine => ditrans,octacis-undecaprenyldiphospho-N-acetyl-(N-acetyl-beta-D-glucosaminyl)muramoyl-L-alanyl-gamma-D-glutamyl-L-lysyl-D-alanyl-D-alanine + H+ + UDP in the system. UDP-N-acetylglucosamine--N-acetylmuramyl-(pentapeptide) pyrophosphoryl-undecaprenol N-acetylglucosamine transferase (EC 2.4.1.227), encoded by YP_007823086.1.

fatty acid biosynthesis initiation II
- acetyl-CoA + Acyl carrier protein <=> Acetyl-ACP + CoA in the system. [acyl-carrier-protein] S-acetyltransferase;acetyl CoA:ACP transacylase;acetyl-CoA:ACP transacylase (EC 2.3.1.86, 2.3.1.85, 2.3.1.38), encoded by YP_007824152.1.

superpathway of fatty acid biosynthesis initiation (E. coli)
- acetyl-CoA + Acyl carrier protein <=> Acetyl-ACP + CoA in the system. [acyl-carrier-protein] S-acetyltransferase;acetyl CoA:ACP transacylase;acetyl-CoA:ACP transacylase (EC 2.3.1.86, 2.3.1.85, 2.3.1.38), encoded by YP_007824152.1.

aminopropanol phosphate biosynthesis I
- L-threonine 3-O-phosphate + H+ => CO2 + (R)-1-amino-2-propanol O-2-phosphate in the system. L-threonine-O-3-phosphate decarboxylase;threonine-phosphate decarboxylase (EC 4.1.1.81), encoded by YP_007825118.1.

ethylene biosynthesis V (engineered)
- 2-phospho-D-glycerate <=> 3-phospho-D-glycerate in the system. 2,3-bisphosphoglycerate-independent phosphoglycerate mutase;2,3-bisphosphoglycerate-dependent phosphoglycerate mutase;cofactor-independent phosphoglycerate mutase (EC 5.4.2.12), encoded by YP_007823905.1.
- 2-phospho-D-glycerate <=> phosphoenolpyruvate + H2O in the system. enolase;phosphoglycerate enolase;phosphopyruvate hydratase (EC 4.2.1.11), encoded by YP_007822669.1.

atrazine degradation I (aerobic)
- atrazine + H2O => chloride + hydroxyatrazine + H+ in the system. triazine hydrolase;atrazine chlorohydrolase (EC 3.8.1.8), encoded by YP_007823019.1.

atrazine degradation III
- atrazine + H2O => chloride + hydroxyatrazine + H+ in the system. triazine hydrolase;atrazine chlorohydrolase (EC 3.8.1.8), encoded by YP_007823019.1.

NADH repair
- (R)-NADHX => (S)-NADHX in the system. NADHX epimerase (EC 5.1.99.6), encoded by YP_007825092.1. PMID 21994945.

2,4-dinitrotoluene degradation
- 2,4-dihydroxy-5-methyl-6-oxohexa-2,4-dienoate => 4-hydroxy-2-keto-5-methyl-6-oxo-3-hexenoate + H+ in the system. 2,4-dihydroxy-5-methyl-6-oxohexa-2,4-dienoate isomerase, encoded by YP_007822436.1.
- 4-hydroxy-2-keto-5-methyl-6-oxo-3-hexenoate + H2O => 3-Oxo-2-methylpropanoate + pyruvate in the system. 4-hydroxy-2-keto-5-methyl-6-oxo-3-hexenoate hydrolase, encoded by YP_007822436.1.

4-nitrotoluene degradation II
- (S)-4-hydroxy-2-oxohexanoate <=> 1-propanal + pyruvate in the system. 4-hydroxy-2-oxohexanoate aldolase (EC 4.1.3.43), encoded by YP_007825252.1. PMID 16151114.

androstenedione degradation
- (S)-4-hydroxy-2-oxohexanoate <=> 1-propanal + pyruvate in the system. 4-hydroxy-2-oxohexanoate aldolase (EC 4.1.3.43), encoded by YP_007825252.1. PMID 16151114.

stearate biosynthesis II (bacteria and plants)
- 3-Oxostearoyl-[acp] + NADPH + H+ => NADP+ + O-(S-3R-hydroxyoctadecanoylpantetheine-4'-phosphoryl)-L-serine residue in the system. (R)-3-hydroxystearoyl-[acyl-carrier-protein]:NADP+ oxidoreductase;(R)-3-hydroxystearoyl-[acp] reductase (EC 2.3.1.86, 1.1.1.100), encoded by YP_007824026.1.

stearate biosynthesis III (fungi)
- 3-Oxostearoyl-[acp] + NADPH + H+ => NADP+ + O-(S-3R-hydroxyoctadecanoylpantetheine-4'-phosphoryl)-L-serine residue in the system. (R)-3-hydroxystearoyl-[acyl-carrier-protein]:NADP+ oxidoreductase;(R)-3-hydroxystearoyl-[acp] reductase (EC 2.3.1.86, 1.1.1.100), encoded by YP_007824026.1.

gondoate biosynthesis (anaerobic)
- Malonyl-acyl-carrierprotein- + O-(S-(9Z)-octadecenoylpantetheine-4'-phosphoryl)-L-serine residue + H+ => 11Z-3-oxo-icos-11-enoyl-ACPs + Acyl carrier protein + CO2 in the system. (11Z)-3-oxo-icos-11-enoyl-[acp] synthase (EC 2.3.1.179, 2.3.1.41), encoded by YP_007824157.1. PMID 11566998.

iso-bile acids biosynthesis II
- lithocholate + NADP+ => 3-dehydrolithocholate + NADPH + H+ in the system. lithocholate 3alpha-dehydrogenase (EC 1.1.1.392), encoded by YP_007823001.1. PMID 3458705.
- deoxycholate + NADP+ => 3-dehydrodeoxycholate + NADPH + H+ in the system. deoxycholate 3alpha-dehydrogenase (EC 1.1.1.392), encoded by YP_007823001.1.

C4 photosynthetic carbon assimilation cycle, NAD-ME type
- 2-oxoglutarate + L-aspartate <=> L-glutamate + oxaloacetate in the system. aspartate aminotransferase;aspartate transaminase (EC 2.6.1.1), encoded by YP_007822914.1 or YP_007823376.1 or YP_007824363.1.

L-aspartate biosynthesis
- 2-oxoglutarate + L-aspartate <=> L-glutamate + oxaloacetate in the system. aspartate aminotransferase;aspartate transaminase (EC 2.6.1.1), encoded by YP_007822914.1 or YP_007823376.1 or YP_007824363.1.

L-aspartate degradation I
- 2-oxoglutarate + L-aspartate <=> L-glutamate + oxaloacetate in the system. aspartate aminotransferase;aspartate transaminase (EC 2.6.1.1), encoded by YP_007822914.1 or YP_007823376.1 or YP_007824363.1.

L-aspartate degradation II
- 2-oxoglutarate + L-aspartate <=> L-glutamate + oxaloacetate in the system. aspartate aminotransferase;aspartate transaminase (EC 2.6.1.1), encoded by YP_007822914.1 or YP_007823376.1 or YP_007824363.1.

L-glutamate degradation II
- 2-oxoglutarate + L-aspartate <=> L-glutamate + oxaloacetate in the system. aspartate aminotransferase;aspartate transaminase (EC 2.6.1.1), encoded by YP_007822914.1 or YP_007823376.1 or YP_007824363.1.

base-degraded thiamine salvage
- aminomethylpyrimidine + H2O => ammonium + 4-amino-2-methyl-5-pyrimidinemethanol in the system. aminopyrimidine aminohydrolase;thiaminase II;aminomethylpyrimidine amidohydrolase (EC 3.5.99.2), encoded by YP_007824288.1.

candicidin biosynthesis
- acetyl-CoA + a [BCCP dimer]-N6-carboxybiotinyl-L-lysine => malonyl-CoA + a [BCCP dimer]-N6-biotinyl-L-lysine in the system. acetyl-CoA carboxyltransferase;acetyl-CoA carboxylase;acetyl-CoA carboxytransferase;acetyl/propionyl-coa carboxylase alpha chain;Biotin carboxylase;acetyl CoA carboxytransferase (EC 2.1.3.15), encoded by YP_007824161.1.

methylglyoxal degradation VI
- 2 Cytochromes-C-Oxidized + (R)-lactate => 2 A-REDUCED-TORY-PROTEIN + 2 H+ + pyruvate in the system. lactate dehydrogenase;D-lactate dehydrogenase (cytochrome) (EC 1.1.2.4), encoded by YP_007825008.1.

cob(II)yrinate a,c-diamide biosynthesis II (late cobalt incorporation)
- S-Adenosyl-L-methionine + uroporphyrinogen-III => S-adenosyl-L-homocysteine + precorrin-1 + H+ in the system. uroporphyrinogen-III C-methyltransferase;uroporphyrin-III (C2)-methyltransferase;S-adenosyl-L-methionine:uroporphyrinogen-III C-methyltransferase;uroporphyrinogen-III (C2)-methyltransferase, encoded by YP_007824836.1.
- precorrin-1 + S-Adenosyl-L-methionine => S-adenosyl-L-homocysteine + precorrin-2 in the system. uroporphyrinogen-III (C7)-methyltransferase;uroporphyrin-III (C7)-methyltransferase;precorrin-1 C-methyltransferase;S-adenosyl-L-methionine:precorrin-1 C-methyltransferase, encoded by YP_007824836.1.

acetone degradation III (to propane-1,2-diol)
- NAD+ + (S)-propane-1,2-diol <=> acetol + NADH + H+ in the system. L-1,2-propanediol dehydrogenase;L-1,2-propanediol reductase, encoded by YP_007822827.1.

fatty acid biosynthesis (plant mitochondria)
- Acyl carrier protein + malonyl-CoA => CoA + Malonyl-acyl-carrierprotein- in the system. malonyl CoA-acyl carrier protein transacylase;[acyl-carrier-protein] S-malonyltransferase;[acp] S-malonyltransferase;malonyl-CoA:ACP transacylase;[acyl-carrier protein] S-malonyltransferase;malonyl CoA-acyl carrier protein transacylase, mitochondrial;malonyl-CoA:[acyl-carrier protein] S-malonyltransferase (EC 2.3.1.86, 2.3.1.85, 2.3.1.39), encoded by YP_007824155.1.

mupirocin biosynthesis
- Acyl carrier protein + malonyl-CoA => CoA + Malonyl-acyl-carrierprotein- in the system. malonyl CoA-acyl carrier protein transacylase;[acyl-carrier-protein] S-malonyltransferase;[acp] S-malonyltransferase;malonyl-CoA:ACP transacylase;[acyl-carrier protein] S-malonyltransferase;malonyl CoA-acyl carrier protein transacylase, mitochondrial;malonyl-CoA:[acyl-carrier protein] S-malonyltransferase (EC 2.3.1.86, 2.3.1.85, 2.3.1.39), encoded by YP_007824155.1.

octanoyl-[acyl-carrier protein] biosynthesis (mitochondria, yeast)
- Acyl carrier protein + malonyl-CoA => CoA + Malonyl-acyl-carrierprotein- in the system. malonyl CoA-acyl carrier protein transacylase;[acyl-carrier-protein] S-malonyltransferase;[acp] S-malonyltransferase;malonyl-CoA:ACP transacylase;[acyl-carrier protein] S-malonyltransferase;malonyl CoA-acyl carrier protein transacylase, mitochondrial;malonyl-CoA:[acyl-carrier protein] S-malonyltransferase (EC 2.3.1.86, 2.3.1.85, 2.3.1.39), encoded by YP_007824155.1.
- Acetoacetyl-ACP + NADPH + H+ => Beta-3-hydroxybutyryl-ACPs + NADP+ in the system. acetoacetyl-[acp] reductase;acetoacyl-[acp] reductase;acetoacetyl-[acyl-carrier-protein]:NADPH+ oxidoreductase;acetoacetyl-[acyl-carrier protein] reductase;3-oxoacyl-[acyl-carrier-protein] reductase (EC 2.3.1.86, 2.3.1.85, 1.1.1.100), encoded by YP_007824026.1 or YP_007824156.1.

citrate degradation
- citrate + CITRATE-LYASE + H+ => acetate + Citrate-Lyase-Citryl-Form in the system. citrate-ACP transferase;citrate CoA-transferase (EC 2.8.3.10), encoded by YP_007823462.1 or YP_007824819.1.

L-glutamate degradation VII (to butanoate)
- CoA + 2 Oxidized-ferredoxins + pyruvate <=> acetyl-CoA + CO2 + H+ + 2 Reduced-ferredoxins in the system. pyruvate synthase;pyruvate:ferredoxin oxidoreductase;pyruvate ferredoxin oxidoreductase;pyruvate-ferredoxin oxidoreductase (EC 1.2.7.1), encoded by YP_007824864.1.

pyruvate fermentation to acetate I
- CoA + 2 Oxidized-ferredoxins + pyruvate <=> acetyl-CoA + CO2 + H+ + 2 Reduced-ferredoxins in the system. pyruvate synthase;pyruvate:ferredoxin oxidoreductase;pyruvate ferredoxin oxidoreductase;pyruvate-ferredoxin oxidoreductase (EC 1.2.7.1), encoded by YP_007824864.1.

pyruvate fermentation to acetate III
- CoA + 2 Oxidized-ferredoxins + pyruvate <=> acetyl-CoA + CO2 + H+ + 2 Reduced-ferredoxins in the system. pyruvate synthase;pyruvate:ferredoxin oxidoreductase;pyruvate ferredoxin oxidoreductase;pyruvate-ferredoxin oxidoreductase (EC 1.2.7.1), encoded by YP_007824864.1.

pyruvate fermentation to acetate VI
- CoA + 2 Oxidized-ferredoxins + pyruvate <=> acetyl-CoA + CO2 + H+ + 2 Reduced-ferredoxins in the system. pyruvate synthase;pyruvate:ferredoxin oxidoreductase;pyruvate ferredoxin oxidoreductase;pyruvate-ferredoxin oxidoreductase (EC 1.2.7.1), encoded by YP_007824864.1.

pyruvate fermentation to acetate VII
- CoA + 2 Oxidized-ferredoxins + pyruvate <=> acetyl-CoA + CO2 + H+ + 2 Reduced-ferredoxins in the system. pyruvate synthase;pyruvate:ferredoxin oxidoreductase;pyruvate ferredoxin oxidoreductase;pyruvate-ferredoxin oxidoreductase (EC 1.2.7.1), encoded by YP_007824864.1.

pyruvate fermentation to ethanol III
- CoA + 2 Oxidized-ferredoxins + pyruvate <=> acetyl-CoA + CO2 + H+ + 2 Reduced-ferredoxins in the system. pyruvate synthase;pyruvate:ferredoxin oxidoreductase;pyruvate ferredoxin oxidoreductase;pyruvate-ferredoxin oxidoreductase (EC 1.2.7.1), encoded by YP_007824864.1.

reductive monocarboxylic acid cycle
- CoA + 2 Oxidized-ferredoxins + pyruvate <=> acetyl-CoA + CO2 + H+ + 2 Reduced-ferredoxins in the system. pyruvate synthase;pyruvate:ferredoxin oxidoreductase;pyruvate ferredoxin oxidoreductase;pyruvate-ferredoxin oxidoreductase (EC 1.2.7.1), encoded by YP_007824864.1.
- acetyl-CoA + formate <=> CoA + pyruvate in the system. pyruvate formate-lyase;pyruvate formate lyase (EC 2.3.1.54), encoded by YP_007822648.1.

8-amino-7-oxononanoate biosynthesis I
- 3-Ketoglutaryl-ACP-methyl-ester + NADPH + H+ => 3-Hydroxyglutaryl-ACP-methyl-ester + NADP+ in the system. 3-oxo-glutaryl-[acp] methyl ester reductase (EC 1.1.1.100), encoded by YP_007824156.1.
- 3-Ketopimeloyl-ACP-methyl-esters + NADPH + H+ => 3-hydroxypimeloyl-ACP-methyl-esters + NADP+ in the system. 3-oxo-pimeloyl-[acp] methyl ester reductase (EC 1.1.1.100), encoded by YP_007824156.1.

methanofuran biosynthesis
- (5-formylfuran-3-yl)methyl phosphate + L-alanine => [5-(aminomethyl)furan-3-yl]methyl phosphate + pyruvate in the system. 2-furaldehyde phosphate aminotransferase (EC 2.6.1.108), encoded by YP_007823914.1.

thioredoxin pathway
- NADPH + Ox-Thioredoxin + H+ => NADP+ + Red-Thioredoxin in the system. thioredoxin reductase (EC 1.8.1.9), encoded by YP_007822991.1 or YP_007823639.1 or YP_007824023.1.

gallate biosynthesis
- 3-dehydroquinate <=> 3-dehydroshikimate + H2O in the system. 3-dehydroquinate dehydratase (EC 4.2.1.10), encoded by YP_007823956.1.

quinate degradation I
- 3-dehydroquinate <=> 3-dehydroshikimate + H2O in the system. 3-dehydroquinate dehydratase (EC 4.2.1.10), encoded by YP_007823956.1.

quinate degradation II
- 3-dehydroquinate <=> 3-dehydroshikimate + H2O in the system. 3-dehydroquinate dehydratase (EC 4.2.1.10), encoded by YP_007823956.1.

biotin biosynthesis from 8-amino-7-oxononanoate II
- dethiobiotin + 2 Reduced-2Fe-2S-Ferredoxins + 2 S-Adenosyl-L-methionine + S-sulfanyl-[sulfur acceptor] => biotin + 2 5'-deoxyadenosine + 2 L-methionine + 2 Oxidized-2Fe-2S-Ferredoxins + Unsulfurated-Sulfur-Acceptors in the system. biotin synthase (EC 2.8.1.6), encoded by YP_007823981.1.

CMP phosphorylation
- ATP + CMP <=> ADP + CDP in the system. CMP kinase;cytidine monophosphate kinase (EC 2.7.4.14, 2.7.4.25), encoded by YP_007825124.1.

pyrimidine deoxyribonucleotide phosphorylation
- ATP + dCMP => ADP + dCDP in the system. dCMP kinase (EC 2.7.4.25, 2.7.4.14, 2.7.4.13), encoded by YP_007825124.1.

streptomycin biosynthesis
- CTP + alpha-D-glucopyranose 1-phosphate + H+ <=> CDP-alpha-D-glucose + diphosphate in the system. alpha-D-glucose-1-phosphate cytidylyltransferase (EC 2.7.7.33), encoded by YP_007823294.1.
- alpha-D-glucopyranose 1-phosphate <=> D-glucose-6-phosphate in the system. phosphoglucomutase;alpha-phosphoglucomutase (EC 5.4.2.2), encoded by YP_007822821.1.

choline biosynthesis III
- CTP + phosphocholine + H+ => CDP-choline + diphosphate in the system. choline-phosphate cytidylyltransferase;CTP:phosphocholine cytidylyltransferase;cholinephosphate cytidylyltransferase (EC 2.7.7.15), encoded by YP_007822453.1.

phosphatidylcholine biosynthesis II
- CTP + phosphocholine + H+ => CDP-choline + diphosphate in the system. choline-phosphate cytidylyltransferase;CTP:phosphocholine cytidylyltransferase;cholinephosphate cytidylyltransferase (EC 2.7.7.15), encoded by YP_007822453.1.

acetan biosynthesis
- UDP-alpha-D-glucose + di-trans,octa-cis-undecaprenyl phosphate => alpha-D-glucopyranosyl-diphosphoundecaprenol + UMP in the system. undecaprenyl-phosphate glucose phosphotransferase (EC 2.7.8.31), encoded by YP_007822462.1.

xanthan biosynthesis
- UDP-alpha-D-glucose + di-trans,octa-cis-undecaprenyl phosphate => alpha-D-glucopyranosyl-diphosphoundecaprenol + UMP in the system. undecaprenyl-phosphate glucose phosphotransferase (EC 2.7.8.31), encoded by YP_007822462.1.

juvenile hormone III biosynthesis I
- (2E,6E)-farnesyl diphosphate + H2O => (2E,6E)-farnesyl phosphate + H+ + phosphate in the system. farnesyl diphosphate phosphohydrolase;farnesyl diphosphate phosphatase (EC 3.6.1.68), encoded by YP_007824125.1. PMID 19168029.

coenzyme M biosynthesis II
- 2-oxoglutarate + L-cysteate <=> 3-sulfopyruvate + L-glutamate in the system. cysteate aminotransferase;L-cysteate aminotransferase (EC 2.6.1.1), encoded by YP_007823376.1.

sulfolactate degradation III
- 2-oxoglutarate + L-cysteate <=> 3-sulfopyruvate + L-glutamate in the system. cysteate aminotransferase;L-cysteate aminotransferase (EC 2.6.1.1), encoded by YP_007823376.1.

citrate lyase activation
- acetate + ATP + HOLO-CITRATE-LYASE => AMP + CITRATE-LYASE + diphosphate in the system. [citrate [pro-3S]-lyase] ligase (EC 6.2.1.22), encoded by YP_007823456.1.

sulfur reduction III
- S0 + NADH-P-OR-NOP + H+ => hydrogen sulfide + NAD(P)+ in the system. NAD(P)H sulfur oxidoreductase (EC 1.8.1.18), encoded by YP_007822997.1 or YP_007823630.1.

cytidine-5'-diphosphate-glycerol biosynthesis
- ATP + glycerol => ADP + glycerol 2-phosphate + H+ in the system. glycerol-2-phosphotransferase, encoded by YP_007823432.1. PMID 20729354.

sulfolactate degradation I
- (2R)-3-sulfolactate => H+ + pyruvate + sulfite in the system. 3-sulfolactate sulfo-lyase;R-sulfolactate sulfo-lyase (EC 4.4.1.24), encoded by YP_007823920.1.

tetrapyrrole biosynthesis I (from glutamate)
- ATP + L-glutamate + GLT-tRNAs => AMP + Charged-GLT-tRNAs + diphosphate in the system. glutamatemdashtRNA ligase;glutamyl-tRNAGlu synthetase (EC 6.1.1.17), encoded by YP_007825292.1.

glutathione-mediated detoxification II
- S-Substituted-L-Cysteines + H2O => ammonium + pyruvate + Thiols in the system. cysteine conjugate beta-lyase;L-cysteine-S-conjugate thiol-lyase (deaminating pyruvate-forming);cysteine-S-conjugate beta-lyase;cystein-S-conjugate beta-lyase (EC 4.4.1.13), encoded by YP_007823917.1 or YP_007824034.1.

L-selenocysteine biosynthesis I (bacteria)
- ATP + L-serine + ALA-tRNAs => AMP + L-seryl-SEC-tRNAs + diphosphate in the system. seryl-tRNAsec synthetase;L-serine:tRNASec ligase (AMP-forming) (EC 6.1.1.11), encoded by YP_007824840.1.

L-selenocysteine biosynthesis II (archaea and eukaryotes)
- ATP + L-serine + ALA-tRNAs => AMP + L-seryl-SEC-tRNAs + diphosphate in the system. seryl-tRNAsec synthetase;L-serine:tRNASec ligase (AMP-forming) (EC 6.1.1.11), encoded by YP_007824840.1.

L-asparagine biosynthesis III (tRNA-dependent)
- ASN-tRNAs + ATP + L-aspartate => AMP + L-aspartyl-tRNAAsn + diphosphate in the system. aspartyl-tRNAAsn synthetase (EC 6.1.1.23), encoded by YP_007824738.1.

kojibiose degradation
- 2-alpha-D-Glucosyl-D-glucose + phosphate <=> beta-D-glucopyranose 1-phosphate + D-Glucose in the system. kojibiose phosphorylase (EC 2.4.1.230), encoded by YP_007825151.1.

glutaminyl-tRNAgln biosynthesis via transamidation
- ATP + GLN-tRNAs + L-glutamate => AMP + L-glutamyl-tRNAGln + diphosphate in the system. glutamyl-tRNAGln synthetase (EC 6.1.1.24), encoded by YP_007825292.1.
- ATP + L-glutamine + L-glutamyl-tRNAGln + H2O => ADP + Charged-GLN-tRNAs + L-glutamate + H+ + phosphate in the system. aspartyl-tRNAAsn amidotransferase;glutamyl-tRNA(Gln) amidotransferase;glutamyl-tRNAGln amidotransferase (EC 6.3.5.7), encoded by YP_007824740.1 or YP_007824741.1.